sucrose degradation in Arabidopsis thaliana
Subsystem of Arnold2014_WT_Cntl_Loopless_Rmax (HAHerrmann/FluxSamplingCol0Fum2), a genome-scale metabolic model of Arabidopsis thaliana. It holds 3 reactions and 10 genes.

1. Suc synthase (SucS_c), EC 2.4.1.13
   Sucrose + Uridine diphosphate <=> UDP-Glucose + Fructose  (cytosol)
   Genes: 4*(SUS1 or SUS2 or SUS4)

2. Fructokinase (FrcK_c), EC 2.7.1.4
   ATP + Fructose => H+, proton + Fructose 6-phosphate + ADP  (cytosol)
   Genes: FLN1 or HXK2 or AT2G31390 or AT3G59480

3. Fructofuranosidase (FrcFD_c), EC 3.2.1.26
   H2O, water + Sucrose => Glucose + Fructose  (cytosol)
   Genes: CINV1 or CINV2

Genes: 4*, SUS1, SUS2, SUS4, CINV1, CINV2, FLN1, HXK2, AT2G31390, AT3G59480